Valine, leucine and isoleucine degradation in Ligilactobacillus acidipiscis
Subsystem of Lactobacillus acidipiscis strain JCM 10692 (Tjmoutinho/Lactobacillus), a genome-scale metabolic model of Ligilactobacillus acidipiscis. It holds 4 reactions and 2 genes.
The model file names no subsystems; reactions are grouped by the subsystem or pathway that their identifiers have in BiGG, VMH, KEGG or MetaCyc, so a group may be only a fragment of its pathway.

1. (2S,3S)-3-hydroxy-2-methylbutanoyl-CoA:NAD+ oxidoreductase (rxn02933_c), EC 1.1.1.178, 1.1.1.35
   NAD + 2-methyl-3-hydroxy-butyryl-CoA <-> NADH + H+ + 2-Methylacetoacetyl-CoA  (cytosol)
   Genes: 89059_._4_._peg_._1980 or 89059_._4_._peg_._1980

2. L-Isoleucine:2-oxoglutarate aminotransferase (rxn01575_c), EC 2.6.1.42
   2-Oxoglutarate + L-Isoleucine <-> L-Glutamate + 3MOP  (cytosol)
   Genes: 89059_._4_._peg_._102

3. L-Valine:2-oxoglutarate aminotransferase (rxn00903_c), EC 2.6.1.42, 2.6.1.6
   2-Oxoglutarate + L-Valine <-> L-Glutamate + 3-Methyl-2-oxobutanoate  (cytosol)
   Genes: 89059_._4_._peg_._102

4. L-Leucine:2-oxoglutarate aminotransferase (rxn00806_c), EC 2.6.1.42, 2.6.1.6, 2.6.1.67
   2-Oxoglutarate + L-Leucine <-> L-Glutamate + 4MOP  (cytosol)
   Genes: 89059_._4_._peg_._102

Genes: 89059_._4_._peg_._1980, 89059_._4_._peg_._102